AGORA 1.03 Lactobacillus salivarius HO66, ATCC 11741: Arginine and proline metabolism
Organism: Lactobacillus salivarius HO66, ATCC 11741
11 reactions and 9 genes.

1. amidase (AMID), EC 3.5.1.4
   4-Guanidinobutanamide + H2O -> 4-Guanidinobutanoate + Ammonium  (cytosol)
   Genes: 525364.3.peg.321

2. amidase (AMID2), EC 3.5.1.11, 3.5.1.4
   H2O + 2-Phenylacetamide -> Ammonium + phenylacetate  (cytosol)
   Genes: 525364.3.peg.321

3. amidase (AMID4), EC 3.5.1.4
   Acetamide + H2O -> acetate + Ammonium  (cytosol)
   Genes: 525364.3.peg.321

4. amidase (AMID5), EC 3.5.1.4
   Acrylamide + H2O -> acrylate + Ammonium  (cytosol)
   Genes: 525364.3.peg.321

5. L-Erythro-4-Hydroxyglutamate:2-Oxoglutarate Aminotransferase (EHGLAT), EC 2.6.1.23
   2-Oxoglutarate + erythro-4-hydroxy-L-glutamate(1-) -> 4-hydroxy-2-oxoglutarate(2-) + L-glutamate(1-)  (cytosol)
   Genes: (525364.3.peg.1548 and 525364.3.peg.728) or 525364.3.peg.434

6. glutamate 5-kinase (GLU5K), EC 2.7.2.11
   ATP + L-glutamate(1-) -> ADP + L-Glutamate 5-phosphate  (cytosol)
   Genes: 525364.3.peg.1428

7. Glutamate-5-semialdehyde dehydrogenase, reversible (G5SDr)
   L-Glutamate 5-phosphate + H+ + NADPH <-> L-Glutamate 5-semialdehyde + NADP+ + phosphate  (cytosol)
   Genes: 525364.3.peg.1429

8. methylthioadenosine nucleosidase (MTAN), EC 3.2.2.16, 3.2.2.9
   5-Methylthioadenosine + H2O -> 5-Methylthio-D-ribose + Adenine  (cytosol)
   Genes: 525364.3.peg.825

9. ornithine cyclodeaminase (ORNCD), EC 4.3.1.12
   Ornithine -> Ammonium + L-proline  (cytosol)
   Genes: 525364.3.peg.1838

10. L-ProlineNADP+ 5-oxidoreductase (P5CRyr)
   NADP+ + L-proline <-> 1-Pyrroline-5-carboxylate + 2 H+ + NADPH  (cytosol)
   Genes: 525364.3.peg.1199

11. L-ProlineNAD+ 5-Oxidoreductase (PRO1x), EC 1.5.1.2, 1.5.99.8
   NAD+ + L-proline -> 1-Pyrroline-5-carboxylate + 2 H+ + NADH  (cytosol)
   Genes: 525364.3.peg.1199